One subsystem of KBase model GCF_000196015.1, a genome-scale metabolic model of Cupriavidus metallidurans CH34: 9 reactions and 13 genes.
The model file names no subsystems; reactions are grouped by the subsystem or pathway that their identifiers have in BiGG, VMH, KEGG or MetaCyc, so a group may be only a fragment of its pathway.

1. nitric-oxide:oxidized azurin oxidoreductase, EC 1.7.2.1
   H2O + NO + Oxidized azurin <=> 2 H+ + Nitrite + Reduced azurin  (cytosol)
   Genes: RMET_RS22295

2. ammonium-hydroxide:NADP+ oxidoreductase, EC 1.6.6.-, 1.7.1.15, 1.7.1.4
   3 NADH + 5 H+ + Nitrite => 2 H2O + 3 NAD + NH3  (cytosol)
   Genes: RMET_RS24730 and RMET_RS24740 and RMET_RS24735 and RMET_RS24745

3. Nitrite reductase (NAD(P)H), EC 1.7.1.4
   3 NADPH + 5 H+ + Nitrite => 2 H2O + 3 NADP + NH3  (cytosol)
   Genes: (RMET_RS24740 and RMET_RS24730) or RMET_RS24735

4. nitric-oxide:ferricytochrome-c oxidoreductase, EC 1.7.2.1
   H2O + Cytochrome c3+ + NO <=> 2 H+ + Nitrite + Cytochrome c2+  (cytosol)
   Genes: RMET_RS16705 and RMET_RS15905

5. carbonate hydro-lyase (carbon-dioxide-forming), EC 4.2.1.1
   H+ + H2CO3 <=> H2O + CO2  (cytosol)
   Genes: RMET_RS26535 and RMET_RS10395 and RMET_RS28635 and RMET_RS00540

6. nitric oxide, NAD(P)H2:oxygen oxidoreductase, EC 1.14.12.17
   NADH + 2 O2 + 2 NO <=> NAD + H+ + 2 Nitrate  (cytosol)
   Genes: RMET_RS16990

7. nitric oxide, NADPH2:oxygen oxidoreductase, EC 1.14.12.17
   NADPH + 2 O2 + 2 NO <=> NADP + H+ + 2 Nitrate  (cytosol)
   Genes: RMET_RS16990

8. Cyanate C-N-lyase, EC 4.2.1.104
   H+ + H2CO3 + Cyanate <=> CO2 + Carbamate  (cytosol)
   Genes: RMET_RS18410

9. carbamate hydro-lyase, EC 3.5.1.110, 4.2.1.104
   2 H+ + Carbamate <=> CO2 + NH3  (cytosol)
   Genes: RMET_RS18410

Subsystem: Nitrogen metabolism